AGORA 1.03 Prevotella stercorea DSM 18206: Vitamin B6 metabolism
Organism: Prevotella stercorea DSM 18206
4 reactions and 5 genes.

1. Erythrose 4-phosphate dehydrogenase, EC 1.2.1.72
   D-Erythrose 4-phosphate + H2O + NAD+ <-> 4-Phospho-D-erythronate + 2 H+ + NADH  (cytosol)
   Genes: g.23116.CDS.1771

2. Pyridoxine biosynthesis glutamine amidotransferase
   Glyceraldehyde 3-phosphate + L-glutamine + D-ribulose 5-phosphate(2-) -> L-glutamate(1-) + 3 H2O + H+ + phosphate + Pyridoxal 5-phosphate  (cytosol)
   Genes: g.23116.CDS.1299 or g.23116.CDS.1390

3. O-Phospho-4-hydroxy-L-threonine:2-oxoglutarate aminotransferase, EC 2.6.1.52
   L-glutamate(1-) + 2-Oxo-3-hydroxy-4-phosphobutanoate <-> 2-Oxoglutarate + O-Phospho-4-hydroxy-L-threonine  (cytosol)
   Genes: g.23116.CDS.1535

4. NAD-dependent threonine 4-phosphate dehydrogenase
   NAD+ + O-Phospho-4-hydroxy-L-threonine <-> 2-Amino-3-oxo-4-phosphonooxybutyrate + H+ + NADH  (cytosol)
   Genes: g.23116.CDS.2216

Genes: g.23116.CDS.1771, g.23116.CDS.1535, g.23116.CDS.2216, g.23116.CDS.1299, g.23116.CDS.1390